Pathway: Ether lipid metabolism - Campylobacter jejuni subsp. jejuni R14
KEGG pathway cjer00565
Organism: Campylobacter jejuni subsp. jejuni R14 (Prokaryotes > Bacteria > Campylobacterota > Campylobacter)
Derived from the reference map by orthology, which does not show that the pathway is active here.
Class: Metabolism > Lipid metabolism

[Reactions]
O-1-Alk-1-enyl-2-acyl-sn-glycero-3-phosphoethanolamine => 1-(1-Alkenyl)-sn-glycero-3-phosphoethanolamine. O-1-Alk-1-enyl-2-acyl-sn-glycero-3-phosphoethanolamine + H2O <=> 1-(1-Alkenyl)-sn-glycero-3-phosphoethanolamine + Carboxylate (R07379, EC 3.1.1.4). Catalysed by phospholipase A1/A2: H730_07705.
1-Radyl-2-acyl-sn-glycero-3-phosphocholine => 1-Organyl-2-lyso-sn-glycero-3-phosphocholine. 1-Radyl-2-acyl-sn-glycero-3-phosphocholine + H2O <=> 1-Organyl-2-lyso-sn-glycero-3-phosphocholine + Carboxylate (R07387, EC 3.1.1.4). Catalysed by phospholipase A1/A2: H730_07705.
